One subsystem of AGORA2 Enterococcus faecium F9730129 1, a genome-scale metabolic model of Enterococcus faecium F9730129 1, version 2.01: 29 reactions and 39 genes.

- H2O + Salicin 6-phosphate → 2-(Hydroxymethyl)phenol + D-Glucose 6-phosphate in the cytosol. 6-phospho-beta-glucosidase (EC 3.2.1.86), encoded by SMS_RS16695 or SMS_RS08565 or SMS_RS07495 or SMS_RS12305 or SMS_RS07500.
- D-Glucose 6-phosphate ⇌ beta-D-glucose 6-phosphate in the cytosol. alpha-D-Glucose 6-phosphate ketol-isomerase (EC 5.3.1.9), encoded by SMS_RS06690.
- beta-D-glucose 6-phosphate ⇌ D-Fructose 6-phosphate in the cytosol. beta-D-Glucose 6-phosphate ketol-isomerase (EC 5.3.1.9), encoded by SMS_RS06690.
- ATP + D-Fructose 6-phosphate → ADP + D-Fructose 1,6-bisphosphate + H+ in the cytosol. Phosphofructokinase (EC 2.7.1.11), encoded by 1157479.3.1274_22.peg.
- D-Fructose 1,6-bisphosphate ⇌ Dihydroxyacetone phosphate + Glyceraldehyde 3-phosphate in the cytosol. Fructose-Bisphosphate Aldolase (EC 4.1.2.13), encoded by 1157479.3.1008_5.peg.
- Dihydroxyacetone phosphate ⇌ Glyceraldehyde 3-phosphate in the cytosol. Triose-Phosphate Isomerase (EC 5.3.1.1), encoded by 1157479.3.2275_45.peg.
- Glyceraldehyde 3-phosphate + NAD+ + phosphate ⇌ 3-Phospho-D-glyceroyl phosphate + H+ + NADH in the cytosol. Glyceraldehyde-3-Phosphate Dehydrogenase (EC 1.2.1.12, 1.2.1.59), encoded by 1157479.3.1447_11.peg or 1157479.3.2277_11.peg.
- 3-Phospho-D-glycerate + ATP ⇌ 3-Phospho-D-glyceroyl phosphate + ADP in the cytosol. Phosphoglycerate Kinase (EC 2.7.2.3), encoded by 1157479.3.2276_30.peg.
- D-Fructose 1,6-bisphosphate + H2O → D-Fructose 6-phosphate + phosphate in the cytosol. Fructose-Bisphosphatase (EC 3.1.3.11), encoded by 1157479.3.2305_9.peg.
- D-Glucose 6-phosphate ⇌ D-Fructose 6-phosphate in the cytosol. Glucose-6-Phosphate Isomerase (EC 5.3.1.9), encoded by 1157479.3.2038_27.peg.
- beta D-Glucose 1-phosphate ⇌ beta-D-glucose 6-phosphate in the cytosol. phosphoglucomutase (EC 5.4.2.2), encoded by SMS_RS03785 or SMS_RS08490 or SMS_RS09710 or SMS_RS12760 or SMS_RS05255.
- D-Glucose 1-phosphate ⇌ D-Glucose 6-phosphate in the cytosol. Phosphoglucomutase (EC 5.4.2.2, 5.4.2.5, 5.4.2.8), encoded by SMS_RS07485.
- H2O + Salicin 6-phosphate → 2-(Hydroxymethyl)phenol + beta-D-glucose 6-phosphate in the cytosol. Salicin 6 phosphate glucohydrolase (EC 3.2.1.86), encoded by SMS_RS12305 or SMS_RS07500 or SMS_RS16695 or SMS_RS08565 or SMS_RS07495.
- Arbutin 6-phosphate + H2O → D-Glucose 6-phosphate + Hydroquinone in the cytosol. Arbutin 6-phosphate glucohydrolase (EC 3.2.1.86), encoded by SMS_RS07495 or SMS_RS08565 or SMS_RS16695 or SMS_RS07500 or SMS_RS12305.
- Arbutin 6-phosphate + H2O → beta-D-glucose 6-phosphate + Hydroquinone in the cytosol. Arbutin 6-phosphate glucohydrolase (EC 3.2.1.86), encoded by SMS_RS12305 or SMS_RS07500 or SMS_RS16695 or SMS_RS08565 or SMS_RS07495.
- Acetate + ATP + CoA → Acetyl-CoA + AMP + Diphosphate in the cytosol. Acetyl Coenzyme A Synthetase (EC 6.2.1.1), no gene assigned.
- S-Acetyldihydrolipoamide + CoA ⇌ Acetyl-CoA + dihydrolipoamide in the cytosol. pyruvate dehydrogenase (dihydrolipoamide) reversible (EC 2.3.1.12), encoded by SMS_RS15375.
- dihydrolipoamide + NAD+ → H+ + lipoamide + NADH in the cytosol. pyruvate dehydrogenase (dihydrolipoamide dehydrogenase) (EC 1.8.1.4), encoded by SMS_RS15370 or SMS_RS08945.
- Ethanol + NAD+ ⇌ Acetaldehyde + H+ + NADH in the cytosol. alcohol dehydrogenase (ethanol) (EC 1.1.1.1, 1.1.1.71), encoded by SMS_RS04675 or SMS_RS12280.
- 6-Phospho-beta-D-glucosyl-(1,4)-D-glucose + H2O → D-Glucose 6-phosphate + D-glucose in the cytosol. 6-phospho-beta-glucosidase (EC 3.2.1.86), encoded by SMS_RS12305 or SMS_RS07500 or SMS_RS16695 or SMS_RS07495 or SMS_RS08565.
- beta D-glucose ⇌ D-glucose in the cytosol. aldose 1-epimerase (glucose), reversible (EC 5.1.3.3), encoded by SMS_RS05250 or SMS_RS09055 or SMS_RS05415.
- ATP + D-glucose → ADP + D-Glucose 6-phosphate + H+ in the cytosol. Hexokinase (D-Glucose:ATP) (EC 2.7.1.1, 2.7.1.2), encoded by SMS_RS06565.
- D-Glycerate 2-phosphate ⇌ H2O + Phosphoenolpyruvate in the cytosol. Enolase (EC 4.2.1.11), encoded by 1157479.3.2274_3.peg.
- ADP + H+ + Phosphoenolpyruvate → ATP + Pyruvate in the cytosol. Pyruvate Kinase (EC 2.7.1.40), encoded by 1157479.3.1275_36.peg.
- L-lactate + NAD+ ⇌ H+ + NADH + Pyruvate in the cytosol. L-Lactate Dehydrogenase (EC 1.1.1.27), encoded by SMS_RS14635 or SMS_RS10100.
- ATP + D-Fructose 1-phosphate → ADP + D-Fructose 1,6-bisphosphate + H+ in the cytosol. fructose-1-phosphate kinase (EC 2.7.1.56), encoded by (SMS_RS07320 or SMS_RS06140) and SMS_RS07320.
- ATP + beta D-glucose → ADP + beta-D-glucose 6-phosphate + H+ in the cytosol. ATPD-glucose 6-phosphotransferase (EC 2.7.1.1), encoded by SMS_RS06565.
- ATP + D-Tagatose 6-phosphate → ADP + H+ + D-Tagatose 1,6-biphosphate in the cytosol. Phosphofructokinase (EC 2.7.1.11), encoded by ((SMS_RS07320 or SMS_RS06140) and SMS_RS07320) or SMS_RS14180.
- D-Glycerate 2-phosphate ⇌ 3-Phospho-D-glycerate in the cytosol. Phosphoglycerate Mutase (EC 5.4.2.1, 5.4.2.11, 5.4.2.12), encoded by 1157479.3.1882_33.peg or 1157479.3.2396_33.peg or 1157479.3.69_33.peg.

Subsystem: Glycolysis/gluconeogenesis